acAcidi_SEED_model (celawson87/reverseEcology): genome-scale metabolic model of an organism or community that the file does not name
File acAcidi.xml in the GitHub repository celawson87/reverseEcology.

The model has 639 reactions, 798 metabolites and 782 genes. Metabolites by compartment: cytosol_0 708, extracellular_0 90.
The model file names no subsystems; reactions are grouped by the subsystem or pathway that their identifiers have in BiGG, VMH, KEGG or MetaCyc, so a group may be only a fragment of its pathway.

Subsystems (reactions, genes):
- Reactions with no subsystem: 206, 314
- Transport: 50, 75
- Exchange and demand reactions: 45, 0
- Purine metabolism: 39, 34
- Pyrimidine metabolism: 25, 51
- Fatty acid biosynthesis: 24, 21
- Glycine, serine and threonine metabolism: 17, 30
- Phenylalanine, tyrosine and tryptophan biosynthesis: 12, 30
- Fatty acid elongation: 12, 18
- Glycolysis / Gluconeogenesis: 11, 16
- Histidine metabolism: 10, 12
- Terpenoid backbone biosynthesis: 9, 11
- Amino sugar and nucleotide sugar metabolism: 8, 16
- Cysteine and methionine metabolism: 8, 12
- Riboflavin metabolism: 8, 5
- Valine, leucine and isoleucine degradation: 8, 22
- Arginine and proline metabolism: 8, 7
- Nicotinate and nicotinamide metabolism: 8, 9
- Pentose phosphate pathway: 8, 10
- Porphyrin and chlorophyll metabolism: 8, 21
- Lysine biosynthesis: 7, 14
- Citrate cycle (TCA cycle): 6, 11
- Alanine, aspartate and glutamate metabolism: 6, 8
- Pantothenate and CoA biosynthesis: 6, 5
- Peptidoglycan biosynthesis: 6, 12
- Vitamin B6 metabolism: 6, 15
- Ubiquinone and other terpenoid-quinone biosynthesis: 5, 9
- Pyruvate metabolism: 4, 7
- Glycerophospholipid metabolism: 4, 8
- Methane metabolism: 4, 7
- Galactose metabolism: 4, 11
- Propanoate metabolism: 4, 2
- Valine, leucine and isoleucine biosynthesis: 4, 3
- D-Glutamine and D-glutamate metabolism: 3, 15
- Glycerolipid metabolism: 3, 14
- Lysine degradation: 2, 13
- Phenylalanine metabolism: 2, 2
- Folate biosynthesis: 2, 3
- One carbon pool by folate: 2, 1
- D-Alanine metabolism: 2, 3
- Inositol phosphate metabolism: 2, 5
- Glyoxylate and dicarboxylate metabolism: 2, 2
- Carbon fixation in photosynthetic organisms: 2, 3
- Fructose and mannose metabolism: 2, 8
- Sulfur metabolism: 2, 2
- Fatty Acid Degradation: 2, 18
- Nitrogen metabolism: 2, 2
- Streptomycin biosynthesis: 1, 5
- Thiamine metabolism: 1, 2
- Selenocompound metabolism: 1, 2
- beta-Alanine metabolism: 1, 2
- Glutathione metabolism: 1, 4
- superpathway of phospholipid biosynthesis I (bacteria): 1, 4
- Tyrosine metabolism: 1, 1
- ATP biosynthesis: 1, 4
- sedoheptulose bisphosphate bypass: 1, 3
- Tryptophan metabolism: 1, 1
- superpathway of histidine, purine, and pyrimidine biosynthesis: 1, 2
- Pentose and glucuronate interconversions: 1, 1
- Benzoate degradation: 1, 2
- aerobic respiration I (cytochrome c): 1, 2
- enterobacterial common antigen biosynthesis: 1, 1
- rubber biosynthesis: 1, 1
- Carbon fixation pathways in prokaryotes: 1, 2
- aminopropanol phosphate biosynthesis II: 1, 0
- Tropane, piperidine and pyridine alkaloid biosynthesis: 1, 0

Biomass reaction GramNegativeBiomass auto biomass: 0.010648 Dianteisoheptadecanoylphosphatidylglycerol + 0.00309647 FAD + 0.00309647 2-Demethylmenaquinone 8 + 0.241799 L-Isoleucine + 0.50987 Glycine + 0.010648 Diisoheptadecanoylphosphatidylethanolamine + 0.00309647 NADP + 0.427934 L-Alanine + Protein biosynthesis + 0.0761465 L-Cysteine + 0.010648 Diisoheptadecanoylphosphatidylglycerol + 0.00309647 Zn2+ + 0.0250106 core oligosaccharide lipid A + 35.5403 H2O + 0.127801 L-Methionine + 0.154519 L-Phenylalanine + 0.01671 dGTP + 0.0250106 Peptidoglycan polymer (n subunits) + 0.120677 L-Tyrosine + 0.00309647 CoA + 0.010648 Dianteisoheptadecanoylphosphatidylethanolamine + 0.00309647 Siroheme + 0.135407 GTP + 0.00309647 Cl- + 0.00309647 5-Methyltetrahydrofolate + 0.184355 L-Proline + 0.0908319 UTP + 0.00309647 Tetrahydrofolate + 0.00309647 Cu2+ + 0.352233 L-Valine + 0.010648 Stearoylcardiolipin (B. subtilis) + 0.00309647 10-Formyltetrahydrofolate + 0.375389 L-Leucine + 0.00309647 Spermidine + 0.00309647 Mn2+ + 0.00309647 Mg + 0.200831 L-Aspartate + 0.211073 L-Threonine + 0.285438 L-Lysine + 0.00309647 Putrescine + 0.00309647 Sulfate + 0.010648 Phosphatidylglycerol dioctadecanoyl + 0.010648 Isoheptadecanoylcardiolipin (B. subtilis) + 0.0792636 L-Histidine + 0.0472019 L-Tryptophan + RNA transcription + 0.00309647 TPP + 0.200831 L-Asparagine + 0.0250106 Bactoprenyl diphosphate + 0.179456 L-Serine + 0.219088 L-Glutamine + DNA replication + 0.00309647 Riboflavin + 0.00309647 Ca2+ + 0.01671 dCTP + 0.00309647 Fe2+ + 0.010648 Anteisoheptadecanoylcardiolipin (B. subtilis) + 0.00309647 GSH + 0.00309647 Pyridoxal phosphate + 0.00309647 NAD + 0.00309647 Calomide + 0.00309647 Menaquinone 8 + 0.0153306 TTP + 0.00309647 Co2+ + 0.00309647 K+ + 0.0153306 dATP + 0.00309647 Ubiquinone-8 + 40.1102 ATP + 0.00309647 fe3 + 0.00309647 ACP + 0.00309647 S-Adenosyl-L-methionine + 0.0841036 CTP + 0.010648 phosphatidylethanolamine dioctadecanoyl + 0.246697 L-Arginine + 0.00309647 Heme + 0.219088 L-Glutamate => 40 ADP + 0.0250106 Peptidoglycan polymer (n-1 subunits) + 0.00309647 Dimethylbenzimidazole + 40 H+ + 0.00309647 Cobinamide + 0.00309647 apo-ACP + Biomass + 0.484599 PPi + 39.9969 Phosphate